Glycine, serine, alanine, and threonine metabolism in Lactobacillus paracasei LC2W
Subsystem of AGORA2 Lactobacillus paracasei LC2W, a genome-scale metabolic model of Lactobacillus paracasei LC2W, version 2.01. It holds 17 reactions and 19 genes.
Reactions are grouped by the subsystem they have in other AGORA2 strains.

- L-aspartate + ATP → 4-Phospho-L-aspartate + ADP in the cytoplasm. aspartate kinase, irreversible, encoded by 999378.3.2256.peg or 999378.3.98.peg.
- L-Aspartate 4-semialdehyde + Nicotinamide adenine dinucleotide phosphate + hydrogenphosphate ⇌ 4-Phospho-L-aspartate + proton + Nicotinamide adenine dinucleotide phosphate - reduced in the cytoplasm. aspartate-semialdehyde dehydrogenase (EC 1.2.1.11), encoded by 999378.3.100_2.peg.
- Choline + Nicotinamide adenine dinucleotide → betaine aldehyde + proton + Nicotinamide adenine dinucleotide - reduced in the cytoplasm. choline dehydrogenase (EC 1.1.1.-, 1.1.1.1), encoded by LC2W_RS11430 or WP_012492110.1 or WP_012492121.1 or LC2W_RS04140 or WP_012492231.1.
- S-Aminomethyldihydrolipoylprotein + 5,6,7,8-Tetrahydrofolate → Dihydrolipolprotein + 5,10-Methylenetetrahydrofolate + Ammonium in the cytoplasm. glycine cleavage complex (EC 2.1.2.10), encoded by (unknown gene and LC2W_RS06565) or LC2W_RS09325 or WP_012491680.1.
- Dihydrolipolprotein + Nicotinamide adenine dinucleotide → proton + Lipoylprotein + Nicotinamide adenine dinucleotide - reduced in the cytoplasm. glycine-cleavage complex (EC 1.8.1.4), encoded by (unknown gene and LC2W_RS06565) or (unknown gene and LC2W_RS06565 and unknown gene).
- L-serine + 5,6,7,8-Tetrahydrofolate ⇌ Glycine + Water + 5,10-Methylenetetrahydrofolate in the cytoplasm. Glycine Hydroxymethyltransferase, Reversible (EC 2.1.2.1), encoded by 999378.3.1290.peg.
- proton + 3-hydroxypyruvate + Nicotinamide adenine dinucleotide - reduced ⇌ D-glycerate + Nicotinamide adenine dinucleotide in the cytoplasm. glycerate dehydrogenase (EC 1.1.1.29), encoded by LC2W_RS00930 or LC2W_RS00930 or LC2W_RS00930.
- proton + 3-hydroxypyruvate + Nicotinamide adenine dinucleotide phosphate - reduced ⇌ D-glycerate + Nicotinamide adenine dinucleotide phosphate in the cytoplasm. Glycerate dehydrogenase (NADP) (EC 1.1.1.79, 1.1.1.81), encoded by LC2W_RS00930 or LC2W_RS00930.
- L-homoserine + Nicotinamide adenine dinucleotide ⇌ L-Aspartate 4-semialdehyde + proton + Nicotinamide adenine dinucleotide - reduced in the cytoplasm. homoserine dehydrogenase (NADH) (EC 1.1.1.3), encoded by 999378.3.2255.peg.
- L-homoserine + Nicotinamide adenine dinucleotide phosphate ⇌ L-Aspartate 4-semialdehyde + proton + Nicotinamide adenine dinucleotide phosphate - reduced in the cytoplasm. homoserine dehydrogenase (NADPH) (EC 1.1.1.3), encoded by 999378.3.2255.peg.
- ATP + L-homoserine → ADP + proton + O-phosphonato-L-homoserine(2-) in the cytoplasm. homoserine kinase (EC 2.7.1.39), encoded by 999378.3.2253_6.peg.
- Water + O-phosphonato-L-homoserine(2-) → hydrogenphosphate + L-threonine in the cytoplasm. Threonine Synthase (EC 4.2.3.1), encoded by 999378.3.2254.peg.
- L-threonine → 2-Oxobutanoate + Ammonium in the cytoplasm. L-Threonine Deaminase (EC 4.3.1.19), encoded by 999378.3.2282_2.peg.
- 3-Phospho-D-glycerate + Nicotinamide adenine dinucleotide ⇌ 3-phosphonatooxypyruvate(3-) + proton + Nicotinamide adenine dinucleotide - reduced in the cytoplasm. 3-Phospho-D-glycerateNAD+ 2-oxidoreductase (EC 1.1.1.95), encoded by 999378.3.1618.peg.
- 3-phosphonatooxypyruvate(3-) + L-glutamate → 2-Oxoglutarate + O-Phospho-L-serine in the cytoplasm. Phosphoserine Transaminase (EC 2.6.1.52), no gene assigned.
- Water + O-Phospho-L-serine → hydrogenphosphate + L-serine in the cytoplasm. Phosphoserine Phosphatase (L-Serine) (EC 3.1.3.3), no gene assigned.
- Hydrogen sulfide + L-serine → L-cysteine + Water in the cytoplasm. L-Serine hydro-lyase (adding homocysteine), encoded by LC2W_RS15075.